gapfilled_cpd00264_c0 (C-CoMP-STC/GEM-mit1002): Thiamine metabolism
Organism: an organism or community that the file does not name
7 reactions and 4 genes.
The model file names no subsystems; reactions are grouped by the subsystem or pathway that their identifiers have in BiGG, VMH, KEGG or MetaCyc, so a group may be only a fragment of its pathway.

1. ATP:4-amino-5-hydroxymethyl-2-methylpyrimidine 5-phosphotransferase (rxn02484_c0), EC 2.7.1.49
   ATP + Toxopyrimidine → ADP + H+ + 4-Amino-5-phosphomethyl-2-methylpyrimidine  (cytosol)
   Genes: 91

2. ATP:4-amino-2-methyl-5-phosphomethylpyrimidine phosphotransferase (rxn03108_c0), EC 2.7.4.7
   ATP + H+ + 4-Amino-5-phosphomethyl-2-methylpyrimidine → ADP + 4-Amino-2-methyl-5-diphosphomethylpyrimidine  (cytosol)
   Genes: 91

3. 2-methyl-4-amino-5-hydroxymethylpyrimidine-diphosphate:4-methyl-5-(2-phosphoethyl)-thiazole 2-methyl-4-aminopyridine-5-methenyltransferase (rxn02305_c0), EC 2.5.1.3
   4-Methyl-5--2-phosphoethyl-thiazole + 4-Amino-2-methyl-5-diphosphomethylpyrimidine → PPi + Thiamine phosphate  (cytosol)
   Genes: 91

4. ATP:thiamin-phosphate phosphotransferase (rxn00438_c0), EC 2.7.4.16
   ATP + H+ + Thiamine phosphate → ADP + TPP  (cytosol)
   Genes: 2605

5. thiamine-phosphate diphosphorylase (rxn23042_c0), EC 2.5.1.3
   2 H+ + 4-Amino-2-methyl-5-diphosphomethylpyrimidine + 2-(2-Carboxy-4-methylthiazol-5-yl)ethyl phosphate → CO2 + PPi + Thiamine phosphate  (cytosol)
   Genes: 91

6. thiC (gene name) (rxn20643_c0), EC 4.1.99.17
   S-Adenosyl-L-methionine + AIR ⇌ Formate + L-Methionine + H+ + CO + 4-Amino-5-phosphomethyl-2-methylpyrimidine + 5'-Deoxyadenosine  (cytosol)
   Genes: 92

7. 1-Deoxy-D-xylulose-5-phosphate pyruvate-lyase (carboxylating) (rxn03909_c0), EC 2.2.1.7
   Pyruvate + H+ + Glyceraldehyde3-phosphate → CO2 + 1-deoxy-D-xylulose5-phosphate  (cytosol)
   Genes: 2603

Genes: 91, 2603, 2605, 92